Pathway: Metabolic pathways - Pseudarthrobacter sp. NIBRBAC000502771 (part 1 of 8)
KEGG pathway psni01100
Organism: Pseudarthrobacter sp. NIBRBAC000502771 (Prokaryotes > Bacteria > Actinomycetota > Pseudarthrobacter)
Genes are placed on KEGG's reference pathway by orthology. The organism may not use every step.
Class: Pathway map

## Tetrahydrofolate biosynthesis, GTP => THF (module M00126, complete in this genome)
1) GTP <=> Formamidopyrimidine nucleoside triphosphate. GTP + H2O <=> Formamidopyrimidine nucleoside triphosphate (R00428, EC 3.5.4.16). Catalysed by GTP cyclohydrolase IA: folE (NIBR502771_03995).
2) Formamidopyrimidine nucleoside triphosphate <=> 2,5-Diaminopyrimidine nucleoside triphosphate. Formamidopyrimidine nucleoside triphosphate + H2O <=> 2,5-Diaminopyrimidine nucleoside triphosphate + Formate (R05046, EC 3.5.4.16). Catalysed by GTP cyclohydrolase IA: folE.
3) 2,5-Diaminopyrimidine nucleoside triphosphate <=> 2,5-Diamino-6-(5'-triphosphoryl-3',4'-trihydroxy-2'-oxopentyl)-amino-4-oxopyrimidine (R05048, EC 3.5.4.16). Catalysed by GTP cyclohydrolase IA: folE.
4) 2,5-Diamino-6-(5'-triphosphoryl-3',4'-trihydroxy-2'-oxopentyl)-amino-4-oxopyrimidine <=> 7,8-Dihydroneopterin 3'-triphosphate. 7,8-Dihydroneopterin 3'-triphosphate + H2O <=> 2,5-Diamino-6-(5'-triphosphoryl-3',4'-trihydroxy-2'-oxopentyl)-amino-4-oxopyrimidine (R04639, EC 3.5.4.16). Catalysed by GTP cyclohydrolase IA: folE.
5) 7,8-Dihydroneopterin 3'-triphosphate <=> Dihydroneopterin phosphate. Reaction R04638. No gene is listed for this step.
6) Dihydroneopterin phosphate <=> 7,8-Dihydroneopterin. Reaction R04621. No gene is listed for this step.
Alternative to steps 5-6: 7,8-Dihydroneopterin 3'-triphosphate <=> 7,8-Dihydroneopterin. 7,8-Dihydroneopterin 3'-triphosphate + 3 H2O <=> 7,8-Dihydroneopterin + 3 Orthophosphate (R04620, EC 3.1.3.1). Catalysed by alkaline phosphatase D: NIBR502771_09140, NIBR502771_20195.
7) 7,8-Dihydroneopterin <=> 6-(Hydroxymethyl)-7,8-dihydropterin. 7,8-Dihydroneopterin <=> Glycolaldehyde + 6-(Hydroxymethyl)-7,8-dihydropterin (R03504, EC 4.1.2.25). Catalysed by 7,8-dihydroneopterin aldolase/epimerase/oxygenase: folB (NIBR502771_03985).
8) 6-(Hydroxymethyl)-7,8-dihydropterin <=> 6-Hydroxymethyl-7,8-dihydropterin diphosphate. ATP + 6-(Hydroxymethyl)-7,8-dihydropterin <=> AMP + 6-Hydroxymethyl-7,8-dihydropterin diphosphate (R03503, EC 2.7.6.3). Catalysed by 2-amino-4-hydroxy-6-hydroxymethyldihydropteridine diphosphokinase: folK (NIBR502771_03980).
9) From the product of step 7: 6-(Hydroxymethyl)-7,8-dihydropterin <=> Dihydropteroate. 6-(Hydroxymethyl)-7,8-dihydropterin + 4-Aminobenzoate <=> Dihydropteroate + H2O (R03066, EC 2.5.1.15). Catalysed by dihydropteroate synthase: folP (NIBR502771_03990).
10) From the product of step 8: 6-Hydroxymethyl-7,8-dihydropterin diphosphate <=> Dihydropteroate. 6-Hydroxymethyl-7,8-dihydropterin diphosphate + 4-Aminobenzoate <=> Diphosphate + Dihydropteroate (R03067, EC 2.5.1.15). Catalysed by dihydropteroate synthase: folP.
11) Dihydropteroate <=> Dihydrofolate. ATP + Dihydropteroate + L-Glutamate <=> ADP + Orthophosphate + Dihydrofolate (R02237, EC 6.3.2.12, 6.3.2.17). Catalysed by dihydrofolate synthase / folylpolyglutamate synthase: NIBR502771_13665.
12) Dihydrofolate <=> Tetrahydrofolate. Tetrahydrofolate + NAD+ <=> Dihydrofolate + NADH + H+ (R00936, EC 1.5.1.3). Catalysed by dihydrofolate reductase: NIBR502771_10645. Alternatively: Tetrahydrofolate + NADP+ <=> Dihydrofolate + NADPH + H+ (R00939, EC 1.5.1.3). Catalysed by dihydrofolate reductase: NIBR502771_10645.

## Pentose phosphate pathway (Pentose phosphate cycle) (module M00004, complete in this genome)
1) beta-D-Glucose 6-phosphate <=> D-Glucono-1,5-lactone 6-phosphate. beta-D-Glucose 6-phosphate + NADP+ <=> D-Glucono-1,5-lactone 6-phosphate + NADPH + H+ (R02736, EC 1.1.1.363, 1.1.1.49). Catalysed by glucose-6-phosphate 1-dehydrogenase: NIBR502771_13205, NIBR502771_15285. Alternatively: beta-D-Glucose 6-phosphate + NAD+ <=> D-Glucono-1,5-lactone 6-phosphate + NADH + H+ (R10907, EC 1.1.1.363). Catalysed by glucose-6-phosphate 1-dehydrogenase: NIBR502771_13205, NIBR502771_15285.
2) D-Glucono-1,5-lactone 6-phosphate <=> 6-Phospho-D-gluconate. D-Glucono-1,5-lactone 6-phosphate + H2O <=> 6-Phospho-D-gluconate (R02035, EC 3.1.1.31). Catalysed by 6-phosphogluconolactonase: pgl (NIBR502771_15295).
3) 6-Phospho-D-gluconate <=> D-Ribulose 5-phosphate. 6-Phospho-D-gluconate + NADP+ <=> D-Ribulose 5-phosphate + CO2 + NADPH + H+ (R01528, EC 1.1.1.44). Catalysed by 6-phosphogluconate dehydrogenase: gnd (NIBR502771_05250), gndA (NIBR502771_13370). Alternatively: 6-Phospho-D-gluconate + NAD+ <=> D-Ribulose 5-phosphate + CO2 + NADH + H+ (R10221, EC 1.1.1.343). Catalysed by 6-phosphogluconate dehydrogenase: gnd, gndA.
4) D-Ribulose 5-phosphate <=> D-Xylulose 5-phosphate (R01529, EC 5.1.3.1). Catalysed by ribulose-phosphate 3-epimerase: rpe (NIBR502771_17115).
5) From the product of step 3: D-Ribulose 5-phosphate <=> D-Ribose 5-phosphate. D-Ribose 5-phosphate <=> D-Ribulose 5-phosphate (R01056, EC 5.3.1.6). Catalysed by ribose 5-phosphate isomerase B: NIBR502771_00640, NIBR502771_03585, NIBR502771_13595.
6) D-Ribose 5-phosphate + D-Xylulose 5-phosphate <=> Sedoheptulose 7-phosphate + D-Glyceraldehyde 3-phosphate. Sedoheptulose 7-phosphate + D-Glyceraldehyde 3-phosphate <=> D-Ribose 5-phosphate + D-Xylulose 5-phosphate (R01641, EC 2.2.1.1). Catalysed by transketolase: NIBR502771_03610, NIBR502771_03615, NIBR502771_15270.
7) Sedoheptulose 7-phosphate + D-Glyceraldehyde 3-phosphate <=> D-Erythrose 4-phosphate + D-Fructose 6-phosphate (R08575, EC 2.2.1.2). Catalysed by transaldolase: tal (NIBR502771_15275).
8) D-Erythrose 4-phosphate + D-Xylulose 5-phosphate <=> D-Fructose 6-phosphate + D-Glyceraldehyde 3-phosphate. D-Fructose 6-phosphate + D-Glyceraldehyde 3-phosphate <=> D-Erythrose 4-phosphate + D-Xylulose 5-phosphate (R01067, EC 2.2.1.1). Catalysed by transketolase: NIBR502771_03610, NIBR502771_03615, NIBR502771_15270.
9) D-Fructose 6-phosphate <=> alpha-D-Glucose 6-phosphate. alpha-D-Glucose 6-phosphate <=> D-Fructose 6-phosphate (R13199, EC 5.3.1.9). Catalysed by glucose-6-phosphate isomerase: NIBR502771_15280.
10) alpha-D-Glucose 6-phosphate <=> beta-D-Glucose 6-phosphate (R02739, EC 5.3.1.9). Catalysed by glucose-6-phosphate isomerase: NIBR502771_15280.

## Valine/isoleucine biosynthesis, pyruvate => valine / 2-oxobutanoate => isoleucine (module M00019, complete in this genome)
1) Pyruvate <=> (S)-2-Acetolactate. (S)-2-Acetolactate + CO2 <=> 2 Pyruvate (R00226, EC 2.2.1.6). Catalysed by acetolactate synthase I/II/III large subunit: NIBR502771_00445, NIBR502771_01600, NIBR502771_12950, NIBR502771_20435; acetolactate synthase I/III small subunit: ilvN (NIBR502771_12955).
2) (S)-2-Acetolactate <=> 3-Hydroxy-3-methyl-2-oxobutanoic acid (R05071, EC 1.1.1.86). Catalysed by ketol-acid reductoisomerase: ilvC (NIBR502771_12960).
3) 3-Hydroxy-3-methyl-2-oxobutanoic acid => (R)-2,3-Dihydroxy-3-methylbutanoate. (R)-2,3-Dihydroxy-3-methylbutanoate + NADP+ <=> 3-Hydroxy-3-methyl-2-oxobutanoic acid + NADPH + H+ (R04440, EC 1.1.1.86). Catalysed by ketol-acid reductoisomerase: ilvC.
Alternative to steps 2-3: (S)-2-Acetolactate => (R)-2,3-Dihydroxy-3-methylbutanoate. (R)-2,3-Dihydroxy-3-methylbutanoate + NADP+ <=> (S)-2-Acetolactate + NADPH + H+ (R04439, EC 1.1.1.86). Catalysed by ketol-acid reductoisomerase: ilvC.
4) (R)-2,3-Dihydroxy-3-methylbutanoate <=> 3-Methyl-2-oxobutanoic acid. (R)-2,3-Dihydroxy-3-methylbutanoate <=> 3-Methyl-2-oxobutanoic acid + H2O (R04441, EC 4.2.1.9). Catalysed by dihydroxy-acid dehydratase: ilvD (NIBR502771_08000), ilvD (NIBR502771_12945).
5) 3-Methyl-2-oxobutanoic acid <=> L-Valine. L-Valine + 2-Oxoglutarate <=> 3-Methyl-2-oxobutanoic acid + L-Glutamate (R01214, EC 2.6.1.42). Catalysed by branched-chain amino acid aminotransferase: NIBR502771_13010.
6) New starting compound: 2-Oxobutanoate <=> (S)-2-Aceto-2-hydroxybutanoate. Pyruvate + 2-Oxobutanoate <=> (S)-2-Aceto-2-hydroxybutanoate + CO2 (R08648, EC 2.2.1.6). Catalysed by acetolactate synthase I/II/III large subunit: NIBR502771_00445, NIBR502771_01600, NIBR502771_12950, NIBR502771_20435; acetolactate synthase I/III small subunit: ilvN.
7) (S)-2-Aceto-2-hydroxybutanoate <=> (R)-3-Hydroxy-3-methyl-2-oxopentanoate (R05069, EC 1.1.1.86). Catalysed by ketol-acid reductoisomerase: ilvC.
8) (R)-3-Hydroxy-3-methyl-2-oxopentanoate => (R)-2,3-Dihydroxy-3-methylpentanoate. (R)-2,3-Dihydroxy-3-methylpentanoate + NADP+ <=> (R)-3-Hydroxy-3-methyl-2-oxopentanoate + NADPH + H+ (R05068, EC 1.1.1.86). Catalysed by ketol-acid reductoisomerase: ilvC.
9) (R)-2,3-Dihydroxy-3-methylpentanoate <=> (S)-3-Methyl-2-oxopentanoic acid. (R)-2,3-Dihydroxy-3-methylpentanoate <=> (S)-3-Methyl-2-oxopentanoic acid + H2O (R05070, EC 4.2.1.9). Catalysed by dihydroxy-acid dehydratase: ilvD.
10) (S)-3-Methyl-2-oxopentanoic acid <=> L-Isoleucine. L-Isoleucine + 2-Oxoglutarate <=> (S)-3-Methyl-2-oxopentanoic acid + L-Glutamate (R02199, EC 2.6.1.42). Catalysed by branched-chain amino acid aminotransferase: NIBR502771_13010.

## Glycolysis (Embden-Meyerhof pathway), glucose => pyruvate (module M00001, complete in this genome)
1) alpha-D-Glucose <=> alpha-D-Glucose 6-phosphate. ATP + alpha-D-Glucose <=> ADP + alpha-D-Glucose 6-phosphate (R01786, EC 2.7.1.2). Catalysed by glucokinase: NIBR502771_07705. Alternatively: Polyphosphate + alpha-D-Glucose <=> Polyphosphate + alpha-D-Glucose 6-phosphate (R02189, EC 2.7.1.63). Catalysed by polyphosphate glucokinase: NIBR502771_17600.
2) alpha-D-Glucose 6-phosphate <=> D-Fructose 6-phosphate. Reaction R13199 (NIBR502771_15280), as in step 9 of module M00004.
3) D-Fructose 6-phosphate <=> D-Fructose 1,6-bisphosphate. ATP + D-Fructose 6-phosphate <=> ADP + D-Fructose 1,6-bisphosphate (R00756, EC 2.7.1.11). Catalysed by ATP-dependent phosphofructokinase / diphosphate-dependent phosphofructokinase: NIBR502771_10710, NIBR502771_12345.
4) D-Fructose 1,6-bisphosphate <=> Glycerone phosphate + D-Glyceraldehyde 3-phosphate (R01068, EC 4.1.2.13). Catalysed by fructose-bisphosphate aldolase, class II: fbaA (NIBR502771_02400).
5) Glycerone phosphate <=> D-Glyceraldehyde 3-phosphate. D-Glyceraldehyde 3-phosphate <=> Glycerone phosphate (R01015, EC 5.3.1.1). Catalysed by triosephosphate isomerase (TIM): NIBR502771_00620, NIBR502771_15310.
6) D-Glyceraldehyde 3-phosphate <=> 3-Phospho-D-glyceroyl phosphate. D-Glyceraldehyde 3-phosphate + Orthophosphate + NAD+ <=> 3-Phospho-D-glyceroyl phosphate + NADH + H+ (R01061, EC 1.2.1.12). Catalysed by glyceraldehyde 3-phosphate dehydrogenase (phosphorylating): NIBR502771_13455, gap (NIBR502771_15320).
7) 3-Phospho-D-glyceroyl phosphate <=> 3-Phospho-D-glycerate. ATP + 3-Phospho-D-glycerate <=> ADP + 3-Phospho-D-glyceroyl phosphate (R01512, EC 2.7.2.3). Catalysed by phosphoglycerate kinase: NIBR502771_15315.
8) 3-Phospho-D-glycerate <=> 2-Phospho-D-glycerate. 2-Phospho-D-glycerate <=> 3-Phospho-D-glycerate (R01518, EC 5.4.2.11). Catalysed by 2,3-bisphosphoglycerate-dependent phosphoglycerate mutase: NIBR502771_01155.
9) 2-Phospho-D-glycerate <=> Phosphoenolpyruvate. 2-Phospho-D-glycerate <=> Phosphoenolpyruvate + H2O (R00658, EC 4.2.1.11). Catalysed by enolase 1/2/3: NIBR502771_19730.
10) Phosphoenolpyruvate <=> Pyruvate. ATP + Pyruvate <=> ADP + Phosphoenolpyruvate (R00200, EC 2.7.1.40). Catalysed by pyruvate kinase: pyk (NIBR502771_17015).

## Histidine biosynthesis, PRPP => histidine (module M00026, complete in this genome)
1) 5-Phospho-alpha-D-ribose 1-diphosphate <=> 1-(5-Phospho-D-ribosyl)-ATP. 1-(5-Phospho-D-ribosyl)-ATP + Diphosphate <=> ATP + 5-Phospho-alpha-D-ribose 1-diphosphate (R01071, EC 2.4.2.17). Catalysed by ATP phosphoribosyltransferase: NIBR502771_17080.
2) 1-(5-Phospho-D-ribosyl)-ATP <=> Phosphoribosyl-AMP. 1-(5-Phospho-D-ribosyl)-ATP + H2O <=> Phosphoribosyl-AMP + Diphosphate (R04035, EC 3.6.1.31). Catalysed by phosphoribosyl-ATP pyrophosphohydrolase: NIBR502771_17085.
3) Phosphoribosyl-AMP <=> 5-(5-Phospho-D-ribosylaminoformimino)-1-(5-phosphoribosyl)-imidazole-4-carboxamide. Phosphoribosyl-AMP + H2O <=> 5-(5-Phospho-D-ribosylaminoformimino)-1-(5-phosphoribosyl)-imidazole-4-carboxamide (R04037, EC 3.5.4.19). Catalysed by phosphoribosyl-AMP cyclohydrolase: hisI (NIBR502771_17065).
4) 5-(5-Phospho-D-ribosylaminoformimino)-1-(5-phosphoribosyl)-imidazole-4-carboxamide <=> N-(5'-Phospho-D-1'-ribulosylformimino)-5-amino-1-(5''-phospho-D-ribosyl)-4-imidazolecarboxamide (R04640, EC 5.3.1.16). Catalysed by phosphoribosyl isomerase A: priA (NIBR502771_18300).
5) N-(5'-Phospho-D-1'-ribulosylformimino)-5-amino-1-(5''-phospho-D-ribosyl)-4-imidazolecarboxamide <=> D-erythro-1-(Imidazol-4-yl)glycerol 3-phosphate. N-(5'-Phospho-D-1'-ribulosylformimino)-5-amino-1-(5''-phospho-D-ribosyl)-4-imidazolecarboxamide + L-Glutamine <=> D-erythro-1-(Imidazol-4-yl)glycerol 3-phosphate + 1-(5'-Phosphoribosyl)-5-amino-4-imidazolecarboxamide + L-Glutamate (R04558, EC 4.3.2.10). Catalysed by imidazole glycerol-phosphate synthase subunit HisF: hisF (NIBR502771_17075); imidazole glycerol-phosphate synthase subunit HisH: hisH (NIBR502771_18305).
6) D-erythro-1-(Imidazol-4-yl)glycerol 3-phosphate <=> 3-(Imidazol-4-yl)-2-oxopropyl phosphate. D-erythro-1-(Imidazol-4-yl)glycerol 3-phosphate <=> 3-(Imidazol-4-yl)-2-oxopropyl phosphate + H2O (R03457, EC 4.2.1.19). Catalysed by imidazoleglycerol-phosphate dehydratase: hisB (NIBR502771_18310).
7) 3-(Imidazol-4-yl)-2-oxopropyl phosphate <=> L-Histidinol phosphate. L-Histidinol phosphate + 2-Oxoglutarate <=> 3-(Imidazol-4-yl)-2-oxopropyl phosphate + L-Glutamate (R03243, EC 2.6.1.9). Catalysed by histidinol-phosphate aminotransferase: NIBR502771_05960, hisC (NIBR502771_07650), NIBR502771_18315, hisC (NIBR502771_20420).
8) L-Histidinol phosphate <=> L-Histidinol. L-Histidinol phosphate + H2O <=> L-Histidinol + Orthophosphate (R03013, EC 3.1.3.15). Catalysed by histidinol-phosphatase: hisN (NIBR502771_12400).
9) L-Histidinol <=> L-Histidinal. L-Histidinol + NAD+ <=> L-Histidinal + NADH + H+ (R03012, EC 1.1.1.23). Catalysed by histidinol dehydrogenase: hisD (NIBR502771_17610).
10) L-Histidinal <=> L-Histidine. L-Histidinal + H2O + NAD+ <=> L-Histidine + NADH + H+ (R01163, EC 1.1.1.23). Catalysed by histidinol dehydrogenase: hisD.

## Lysine biosynthesis, succinyl-DAP pathway, aspartate => lysine (module M00016, complete in this genome)
1) L-Aspartate <=> 4-Phospho-L-aspartate. ATP + L-Aspartate <=> ADP + 4-Phospho-L-aspartate (R00480, EC 2.7.2.4). Catalysed by aspartate kinase: NIBR502771_01940.
2) 4-Phospho-L-aspartate <=> L-Aspartate 4-semialdehyde. L-Aspartate 4-semialdehyde + Orthophosphate + NADP+ <=> 4-Phospho-L-aspartate + NADPH + H+ (R02291, EC 1.2.1.11). Catalysed by aspartate-semialdehyde dehydrogenase: asd (NIBR502771_10620).
3) L-Aspartate 4-semialdehyde <=> (2S,4S)-4-Hydroxy-2,3,4,5-tetrahydrodipicolinate. L-Aspartate 4-semialdehyde + Pyruvate <=> (2S,4S)-4-Hydroxy-2,3,4,5-tetrahydrodipicolinate + H2O (R10147, EC 4.3.3.7). Catalysed by 4-hydroxy-tetrahydrodipicolinate synthase: NIBR502771_07710, dapA (NIBR502771_18405).
4) (2S,4S)-4-Hydroxy-2,3,4,5-tetrahydrodipicolinate <=> 2,3,4,5-Tetrahydrodipicolinate. 2,3,4,5-Tetrahydrodipicolinate + NAD+ + H2O <=> (2S,4S)-4-Hydroxy-2,3,4,5-tetrahydrodipicolinate + NADH + H+ (R04198, EC 1.17.1.8). Catalysed by 4-hydroxy-tetrahydrodipicolinate reductase: NIBR502771_18430. Alternatively: 2,3,4,5-Tetrahydrodipicolinate + NADP+ + H2O <=> (2S,4S)-4-Hydroxy-2,3,4,5-tetrahydrodipicolinate + NADPH + H+ (R04199, EC 1.17.1.8). Catalysed by 4-hydroxy-tetrahydrodipicolinate reductase: NIBR502771_18430.
5) 2,3,4,5-Tetrahydrodipicolinate <=> N-Succinyl-2-L-amino-6-oxoheptanedioate. Succinyl-CoA + 2,3,4,5-Tetrahydrodipicolinate + H2O <=> CoA + N-Succinyl-2-L-amino-6-oxoheptanedioate (R04365, EC 2.3.1.117). Catalysed by 2,3,4,5-tetrahydropyridine-2,6-dicarboxylate N-succinyltransferase: dapD (NIBR502771_11615).
6) N-Succinyl-2-L-amino-6-oxoheptanedioate <=> N-Succinyl-LL-2,6-diaminoheptanedioate. N-Succinyl-LL-2,6-diaminoheptanedioate + 2-Oxoglutarate <=> N-Succinyl-2-L-amino-6-oxoheptanedioate + L-Glutamate (R04475, EC 2.6.1.17). Catalysed by acetylornithine/N-succinyldiaminopimelate aminotransferase: NIBR502771_18185; N-succinyldiaminopimelate aminotransferase: NIBR502771_13135.
7) N-Succinyl-LL-2,6-diaminoheptanedioate <=> LL-2,6-Diaminoheptanedioate. N-Succinyl-LL-2,6-diaminoheptanedioate + H2O <=> Succinate + LL-2,6-Diaminoheptanedioate (R02734, EC 3.5.1.18). Catalysed by succinyl-diaminopimelate desuccinylase: NIBR502771_11620.
8) LL-2,6-Diaminoheptanedioate <=> meso-2,6-Diaminoheptanedioate (R02735, EC 5.1.1.7). Catalysed by diaminopimelate epimerase: NIBR502771_18345.
9) meso-2,6-Diaminoheptanedioate <=> L-Lysine. meso-2,6-Diaminoheptanedioate <=> L-Lysine + CO2 (R00451, EC 4.1.1.20). Catalysed by diaminopimelate decarboxylase: lysA (NIBR502771_12545).

## Gluconeogenesis, oxaloacetate => fructose-6P (module M00003, complete in this genome)
1) Oxaloacetate <=> Phosphoenolpyruvate. GTP + Oxaloacetate <=> GDP + Phosphoenolpyruvate + CO2 (R00431, EC 4.1.1.32). Catalysed by phosphoenolpyruvate carboxykinase (GTP): NIBR502771_01330. Alternatively: ITP + Oxaloacetate <=> IDP + Phosphoenolpyruvate + CO2 (R00726, EC 4.1.1.32). Catalysed by phosphoenolpyruvate carboxykinase (GTP): NIBR502771_01330.
2) Phosphoenolpyruvate <=> 2-Phospho-D-glycerate. Reaction R00658 (NIBR502771_19730), as in step 9 of module M00001.
3) 2-Phospho-D-glycerate <=> 3-Phospho-D-glycerate. Reaction R01518 (NIBR502771_01155), as in step 8 of module M00001.
4) 3-Phospho-D-glycerate <=> 3-Phospho-D-glyceroyl phosphate. Reaction R01512 (NIBR502771_15315), as in step 7 of module M00001.
5) 3-Phospho-D-glyceroyl phosphate <=> D-Glyceraldehyde 3-phosphate. Reaction R01061 (NIBR502771_13455, gap), as in step 6 of module M00001.
6) D-Glyceraldehyde 3-phosphate <=> Glycerone phosphate. Reaction R01015 (NIBR502771_00620, NIBR502771_15310), as in step 5 of module M00001.
7) Glycerone phosphate + D-Glyceraldehyde 3-phosphate <=> D-Fructose 1,6-bisphosphate. Reaction R01068 (fbaA), as in step 4 of module M00001.
8) D-Fructose 1,6-bisphosphate <=> D-Fructose 6-phosphate. D-Fructose 1,6-bisphosphate + H2O <=> D-Fructose 6-phosphate + Orthophosphate (R00762, EC 3.1.3.11). Catalysed by fructose-1,6-bisphosphatase II: glpX (NIBR502771_19555).

## Deoxyribonucleotide biosynthesis, ADP/GDP/CDP/UDP => dATP/dGTP/dCTP/dUTP (module M00053, complete in this genome)
1) ADP <=> dADP. dADP + Thioredoxin disulfide + H2O <=> Thioredoxin + ADP (R02017, EC 1.17.4.1). Catalysed by ribonucleoside-diphosphate reductase alpha chain: nrdE (NIBR502771_13880); ribonucleoside-diphosphate reductase beta chain: nrdF (NIBR502771_13885).
2) dADP <=> dATP. ATP + dADP <=> ADP + dATP (R01137, EC 2.7.4.6). Catalysed by nucleoside-diphosphate kinase: NIBR502771_13675.
3) New starting compound: GDP <=> dGDP. dGDP + Thioredoxin disulfide + H2O <=> GDP + Thioredoxin (R02019, EC 1.17.4.1). Catalysed by ribonucleoside-diphosphate reductase alpha chain: nrdE; ribonucleoside-diphosphate reductase beta chain: nrdF.
4) dGDP <=> dGTP. ATP + dGDP <=> ADP + dGTP (R01857, EC 2.7.4.6). Catalysed by nucleoside-diphosphate kinase: NIBR502771_13675.
5) New starting compound: CDP <=> dCDP. dCDP + Thioredoxin disulfide + H2O <=> Thioredoxin + CDP (R02024, EC 1.17.4.1). Catalysed by ribonucleoside-diphosphate reductase alpha chain: nrdE; ribonucleoside-diphosphate reductase beta chain: nrdF.
6) dCDP <=> dCTP. ATP + dCDP <=> ADP + dCTP (R02326, EC 2.7.4.6). Catalysed by nucleoside-diphosphate kinase: NIBR502771_13675.
7) New starting compound: UDP <=> dUDP. dUDP + Thioredoxin disulfide + H2O <=> Thioredoxin + UDP (R02018, EC 1.17.4.1). Catalysed by ribonucleoside-diphosphate reductase alpha chain: nrdE; ribonucleoside-diphosphate reductase beta chain: nrdF.
8) dUDP <=> dUTP. ATP + dUDP <=> ADP + dUTP (R02331, EC 2.7.4.6). Catalysed by nucleoside-diphosphate kinase: NIBR502771_13675.

## Benzoate degradation, benzoate => catechol / methylbenzoate => methylcatechol (module M00551, complete in this genome)
1) Benzoate <=> (1R,6S)-1,6-Dihydroxycyclohexa-2,4-diene-1-carboxylate. Benzoate + NADH + H+ + Oxygen <=> (1R,6S)-1,6-Dihydroxycyclohexa-2,4-diene-1-carboxylate + NAD+ (R05621, EC 1.14.12.10). Catalysed by benzoate/toluate 1,2-dioxygenase subunit alpha: benA (NIBR502771_06625); benzoate/toluate 1,2-dioxygenase subunit beta: benB (NIBR502771_06630); benzoate/toluate 1,2-dioxygenase reductase component: NIBR502771_06635.
2) (1R,6S)-1,6-Dihydroxycyclohexa-2,4-diene-1-carboxylate <=> Catechol. (1R,6S)-1,6-Dihydroxycyclohexa-2,4-diene-1-carboxylate + NAD+ <=> Catechol + NADH + CO2 + H+ (R00813, EC 1.3.1.25). Catalysed by dihydroxycyclohexadiene carboxylate dehydrogenase: NIBR502771_06640.
3) New starting compound: Toluate <=> cis-1,2-Dihydroxy-4-methylcyclohexa-3,5-diene-1-carboxylate. Toluate + Oxygen + NADH + H+ <=> cis-1,2-Dihydroxy-4-methylcyclohexa-3,5-diene-1-carboxylate + NAD+ (R05290, EC 1.14.12.-). Catalysed by benzoate/toluate 1,2-dioxygenase subunit alpha: benA; benzoate/toluate 1,2-dioxygenase subunit beta: benB; benzoate/toluate 1,2-dioxygenase reductase component: NIBR502771_06635.
4) cis-1,2-Dihydroxy-4-methylcyclohexa-3,5-diene-1-carboxylate <=> 4-Methylcatechol. cis-1,2-Dihydroxy-4-methylcyclohexa-3,5-diene-1-carboxylate + NAD+ <=> 4-Methylcatechol + CO2 + NADH + H+ (R05292, EC 1.3.1.67). Catalysed by dihydroxycyclohexadiene carboxylate dehydrogenase: NIBR502771_06640.
5) New starting compound: o-Toluate <=> 1,2-Dihydroxy-6-methylcyclohexa-3,5-dienecarboxylate. o-Toluate + Oxygen + NADH + H+ <=> 1,2-Dihydroxy-6-methylcyclohexa-3,5-dienecarboxylate + NAD+ (R05428, EC 1.14.12.-). Catalysed by benzoate/toluate 1,2-dioxygenase subunit alpha: benA; benzoate/toluate 1,2-dioxygenase subunit beta: benB; benzoate/toluate 1,2-dioxygenase reductase component: NIBR502771_06635.
6) 1,2-Dihydroxy-6-methylcyclohexa-3,5-dienecarboxylate <=> 2,3-Dihydroxytoluene. 1,2-Dihydroxy-6-methylcyclohexa-3,5-dienecarboxylate + NAD+ <=> 2,3-Dihydroxytoluene + NADH + CO2 + H+ (R05314, EC 1.3.1.68). Catalysed by dihydroxycyclohexadiene carboxylate dehydrogenase: NIBR502771_06640.
7) New starting compound: m-Methylbenzoate <=> 1,6-Dihydroxy-5-methylcyclohexa-2,4-dienecarboxylate. m-Methylbenzoate + NADH + Oxygen + H+ <=> 1,6-Dihydroxy-5-methylcyclohexa-2,4-dienecarboxylate + NAD+ (R05665, EC 1.14.12.-). Catalysed by benzoate/toluate 1,2-dioxygenase subunit alpha: benA; benzoate/toluate 1,2-dioxygenase subunit beta: benB; benzoate/toluate 1,2-dioxygenase reductase component: NIBR502771_06635.
8) 1,6-Dihydroxy-5-methylcyclohexa-2,4-dienecarboxylate <=> 2,3-Dihydroxytoluene. 1,6-Dihydroxy-5-methylcyclohexa-2,4-dienecarboxylate + NAD+ <=> 2,3-Dihydroxytoluene + CO2 + NADH + H+ (R05309, EC 1.3.1.-). Catalysed by dihydroxycyclohexadiene carboxylate dehydrogenase: NIBR502771_06640.

## Siroheme biosynthesis, glutamyl-tRNA => siroheme (module M00846, complete in this genome)
1) L-Glutamyl-tRNA(Glu) <=> (S)-4-Amino-5-oxopentanoate. L-Glutamyl-tRNA(Glu) + NADPH + H+ <=> (S)-4-Amino-5-oxopentanoate + tRNA(Glu) + NADP+ (R04109, EC 1.2.1.70). Catalysed by glutamyl-tRNA reductase: NIBR502771_11770.
2) (S)-4-Amino-5-oxopentanoate <=> 5-Aminolevulinate. 5-Aminolevulinate <=> (S)-4-Amino-5-oxopentanoate (R02272, EC 5.4.3.8). Catalysed by glutamate-1-semialdehyde 2,1-aminomutase: hemL (NIBR502771_11820).
3) 5-Aminolevulinate <=> Porphobilinogen. 2 5-Aminolevulinate <=> Porphobilinogen + 2 H2O (R00036, EC 4.2.1.24). Catalysed by porphobilinogen synthase: hemB (NIBR502771_11810).
4) Porphobilinogen <=> Hydroxymethylbilane. 4 Porphobilinogen + H2O <=> Hydroxymethylbilane + 4 Ammonia (R00084, EC 2.5.1.61). Catalysed by hydroxymethylbilane synthase: hemC (NIBR502771_11800).
5) Hydroxymethylbilane <=> Uroporphyrinogen III. Hydroxymethylbilane <=> Uroporphyrinogen III + H2O (R03165, EC 4.2.1.75). Catalysed by uroporphyrinogen-III synthase: NIBR502771_11805, NIBR502771_19310.
6) Uroporphyrinogen III <=> Precorrin 2. 2 S-Adenosyl-L-methionine + Uroporphyrinogen III <=> 2 S-Adenosyl-L-homocysteine + Precorrin 2 (R03194, EC 2.1.1.107). Catalysed by uroporphyrin-III C-methyltransferase / precorrin-2 dehydrogenase / sirohydrochlorin ferrochelatase: cobA (NIBR502771_10225); uroporphyrin-III C-methyltransferase: cobA (NIBR502771_19305).
7) Precorrin 2 <=> Sirohydrochlorin. Precorrin 2 + NAD+ <=> Sirohydrochlorin + NADH + H+ (R03947, EC 1.3.1.76). Catalysed by uroporphyrin-III C-methyltransferase / precorrin-2 dehydrogenase / sirohydrochlorin ferrochelatase: cobA.
8) Sirohydrochlorin <=> Siroheme. Siroheme + 2 H+ <=> Fe2+ + Sirohydrochlorin (R02864, EC 4.99.1.4). Catalysed by uroporphyrin-III C-methyltransferase / precorrin-2 dehydrogenase / sirohydrochlorin ferrochelatase: cobA.

## Shikimate pathway, phosphoenolpyruvate + erythrose-4P => chorismate (module M00022, complete in this genome)
1) Phosphoenolpyruvate + D-Erythrose 4-phosphate <=> 2-Dehydro-3-deoxy-D-arabino-heptonate 7-phosphate. Phosphoenolpyruvate + D-Erythrose 4-phosphate + H2O <=> 2-Dehydro-3-deoxy-D-arabino-heptonate 7-phosphate + Orthophosphate (R01826, EC 2.5.1.54). Catalysed by 3-deoxy-7-phosphoheptulonate synthase: NIBR502771_08825, NIBR502771_17765.
2) 2-Dehydro-3-deoxy-D-arabino-heptonate 7-phosphate <=> 3-Dehydroquinate. 2-Dehydro-3-deoxy-D-arabino-heptonate 7-phosphate <=> 3-Dehydroquinate + Orthophosphate (R03083, EC 4.2.3.4). Catalysed by 3-dehydroquinate synthase: NIBR502771_14410.
3) 3-Dehydroquinate <=> 3-Dehydroshikimate. 3-Dehydroquinate <=> 3-Dehydroshikimate + H2O (R03084, EC 4.2.1.10). Catalysed by 3-dehydroquinate dehydratase II: aroQ (NIBR502771_08485).
4) 3-Dehydroshikimate <=> Shikimate. Shikimate + NADP+ <=> 3-Dehydroshikimate + NADPH + H+ (R02413, EC 1.1.1.25). Catalysed by shikimate dehydrogenase: NIBR502771_11275.
5) Shikimate <=> Shikimate 3-phosphate. ATP + Shikimate <=> ADP + Shikimate 3-phosphate (R02412, EC 2.7.1.71). Catalysed by shikimate kinase: NIBR502771_14405.
6) Shikimate 3-phosphate <=> 5-O-(1-Carboxyvinyl)-3-phosphoshikimate. Phosphoenolpyruvate + Shikimate 3-phosphate <=> Orthophosphate + 5-O-(1-Carboxyvinyl)-3-phosphoshikimate (R03460, EC 2.5.1.19). Catalysed by 3-phosphoshikimate 1-carboxyvinyltransferase: aroA (NIBR502771_12410).
7) 5-O-(1-Carboxyvinyl)-3-phosphoshikimate <=> Chorismate. 5-O-(1-Carboxyvinyl)-3-phosphoshikimate <=> Chorismate + Orthophosphate (R01714, EC 4.2.3.5). Catalysed by chorismate synthase: aroC (NIBR502771_14400).

## UDP-MurNAc biosynthesis, Fru-6P => UDP-MurNAc (module M00995, complete in this genome)
1) D-Fructose 6-phosphate <=> D-Glucosamine 6-phosphate. L-Glutamine + D-Fructose 6-phosphate <=> L-Glutamate + D-Glucosamine 6-phosphate (R00768, EC 2.6.1.16). Catalysed by glutamine---fructose-6-phosphate transaminase (isomerizing): glmS (NIBR502771_11155).
2) D-Glucosamine 6-phosphate <=> alpha-D-Glucosamine 1-phosphate. alpha-D-Glucosamine 1-phosphate <=> D-Glucosamine 6-phosphate (R02060, EC 5.4.2.10). Catalysed by phosphoglucosamine mutase: NIBR502771_11130.
3) alpha-D-Glucosamine 1-phosphate <=> N-Acetyl-alpha-D-glucosamine 1-phosphate. Acetyl-CoA + alpha-D-Glucosamine 1-phosphate <=> CoA + N-Acetyl-alpha-D-glucosamine 1-phosphate (R05332, EC 2.3.1.157). Catalysed by bifunctional UDP-N-acetylglucosamine pyrophosphorylase / glucosamine-1-phosphate N-acetyltransferase: glmU (NIBR502771_19390).
4) N-Acetyl-alpha-D-glucosamine 1-phosphate <=> UDP-N-acetyl-alpha-D-glucosamine. UTP + N-Acetyl-alpha-D-glucosamine 1-phosphate <=> Diphosphate + UDP-N-acetyl-alpha-D-glucosamine (R00416, EC 2.7.7.23). Catalysed by bifunctional UDP-N-acetylglucosamine pyrophosphorylase / glucosamine-1-phosphate N-acetyltransferase: glmU.
5) UDP-N-acetyl-alpha-D-glucosamine <=> UDP-N-acetyl-3-(1-carboxyvinyl)-D-glucosamine. Phosphoenolpyruvate + UDP-N-acetyl-alpha-D-glucosamine <=> UDP-N-acetyl-3-(1-carboxyvinyl)-D-glucosamine + Orthophosphate (R00660, EC 2.5.1.7). Catalysed by UDP-N-acetylglucosamine 1-carboxyvinyltransferase: NIBR502771_06845, murA (NIBR502771_13085).
6) UDP-N-acetyl-3-(1-carboxyvinyl)-D-glucosamine <=> UDP-N-acetylmuramate. UDP-N-acetylmuramate + NAD+ <=> UDP-N-acetyl-3-(1-carboxyvinyl)-D-glucosamine + NADH + H+ (R03191, EC 1.3.1.98). Catalysed by UDP-N-acetylmuramate dehydrogenase: NIBR502771_10610. Alternatively: UDP-N-acetylmuramate + NADP+ <=> UDP-N-acetyl-3-(1-carboxyvinyl)-D-glucosamine + NADPH + H+ (R03192, EC 1.3.1.98). Catalysed by UDP-N-acetylmuramate dehydrogenase: NIBR502771_10610.

## Methylcitrate cycle (module M00982, complete in this genome)
1) Oxaloacetate + Propanoyl-CoA <=> 2-Methylcitrate. 2-Methylcitrate + CoA <=> Propanoyl-CoA + Oxaloacetate + H2O (R00931, EC 2.3.3.5). Catalysed by 2-methylcitrate synthase: NIBR502771_18060.
2) 2-Methylcitrate <=> 2-Methyl-trans-aconitate. Reaction R11263. No gene is listed for this step.
3) 2-Methyl-trans-aconitate <=> (Z)-But-2-ene-1,2,3-tricarboxylate. Reaction R11264. No gene is listed for this step.
Alternative to steps 2-3: 2-Methylcitrate <=> (Z)-But-2-ene-1,2,3-tricarboxylate. 2-Methylcitrate <=> (Z)-But-2-ene-1,2,3-tricarboxylate + H2O (R04424, EC 4.2.1.79). Catalysed by 2-methylcitrate dehydratase: NIBR502771_18050.
4) (Z)-But-2-ene-1,2,3-tricarboxylate <=> (2S,3R)-3-Hydroxybutane-1,2,3-tricarboxylate. (2S,3R)-3-Hydroxybutane-1,2,3-tricarboxylate <=> (Z)-But-2-ene-1,2,3-tricarboxylate + H2O (R04425, EC 4.2.1.99). Catalysed by aconitate hydratase A / 2-methylisocitrate dehydratase: NIBR502771_17305.
